S. cerevisiae iND750 (Midnighter/pyorganism): Glycolysis/Gluconeogenesis
Organism: Saccharomyces cerevisiae S288C
22 reactions and 28 genes.

1. enolase (ENO), EC 4.2.1.11
   D-Glycerate 2-phosphate ⇌ H2O + Phosphoenolpyruvate  (cytosol)
   Genes: (ERR1 [YOR393W]) or (ERR2 [YPL281C]) or (ENO2 [YHR174W]) or (ENO1 [YGR254W]) or (ERR3 [YMR323W])

2. pyruvate kinase (PYK), EC 2.7.1.40
   ADP + H+ + Phosphoenolpyruvate → ATP + Pyruvate  (cytosol)
   Genes: (CDC19 [YAL038W]) or (PYK2 [YOR347C])

3. D-Fructose 1-phosphate D-glyceraldehyde-3-phosphate-lyase (FBA2), EC 4.1.2.13
   D-Fructose 1-phosphate ⇌ Dihydroxyacetone phosphate + D-Glyceraldehyde  (cytosol)
   Genes: FBA1 [YKL060C]

4. fructose-bisphosphate aldolase (FBA), EC 4.1.2.13
   D-Fructose 1,6-bisphosphate ⇌ Dihydroxyacetone phosphate + Glyceraldehyde 3-phosphate  (cytosol)
   Genes: FBA1 [YKL060C]

5. Sedoheptulose 1,7-bisphosphate D-glyceraldehyde-3-phosphate-lyase (FBA3), EC 4.1.2.13
   Sedoheptulose 1,7-bisphosphate ⇌ Dihydroxyacetone phosphate + D-Erythrose 4-phosphate  (cytosol)
   Genes: FBA1 [YKL060C]

6. triose-phosphate isomerase (TPI), EC 5.3.1.1
   Dihydroxyacetone phosphate ⇌ Glyceraldehyde 3-phosphate  (cytosol)
   Genes: TPI1 [YDR050C]

7. glyceraldehyde-3-phosphate dehydrogenase (GAPD), EC 1.2.1.12
   Glyceraldehyde 3-phosphate + NAD+ + Phosphate ⇌ 3-Phospho-D-glyceroyl phosphate + H+ + NADH  (cytosol)
   Genes: (TDH1 [YJL052W]) or (TDH3 [YGR192C]) or (TDH2 [YJR009C])

8. Diphosphoglyceromutase (DPGM), EC 5.4.2.4
   3-Phospho-D-glyceroyl phosphate ⇌ 2,3-Disphospho-D-glycerate + H+  (cytosol)
   Genes: GPM1 [YKL152C]

9. phosphoglycerate kinase (PGK), EC 2.7.2.3
   3-Phospho-D-glycerate + ATP ⇌ 3-Phospho-D-glyceroyl phosphate + ADP  (cytosol)
   Genes: PGK1 [YCR012W]

10. Glucokinase (GLUK), EC 2.7.1.2
   ATP + D-Glucose → ADP + beta-D-glucose 6-phosphate + H+  (cytosol)
   Genes: GLK1 [YCL040W]

11. Glucose-6-phosphate isomerase (G6PI), EC 5.3.1.9
   D-Glucose 6-phosphate ⇌ beta-D-glucose 6-phosphate  (cytosol)
   Genes: PGI1 [YBR196C]

12. Glucose-6-phosphate isomerase (G6PI2), EC 5.3.1.9
   beta-D-glucose 6-phosphate ⇌ beta-D-Fructose 6-phosphate  (cytosol)
   Genes: PGI1 [YBR196C]

13. hexokinase (D-glucose:ATP) (HEX1), EC 2.7.1.1
   ATP + D-Glucose → ADP + D-Glucose 6-phosphate + H+  (cytosol)
   Genes: (HXK1 [YFR053C]) or (GLK1 [YCL040W]) or (HXK2 [YGL253W])

14. glucose-6-phosphate isomerase (PGI), EC 5.3.1.9
   D-Glucose 6-phosphate ⇌ D-Fructose 6-phosphate  (cytosol)
   Genes: PGI1 [YBR196C]

15. phosphofructokinase (PFK), EC 2.7.1.11
   ATP + D-Fructose 6-phosphate → ADP + D-Fructose 1,6-bisphosphate + H+  (cytosol)
   Genes: PFK2 [YMR205C] and PFK1 [YGR240C]

16. hexokinase (D-mannose:ATP) (HEX4), EC 2.7.1.7
   ATP + D-Mannose → ADP + H+ + D-Mannose 6-phosphate  (cytosol)
   Genes: (HXK1 [YFR053C]) or (HXK2 [YGL253W])

17. hexokinase (D-fructose:ATP) (HEX7), EC 2.7.1.1
   ATP + D-Fructose → ADP + D-Fructose 6-phosphate + H+  (cytosol)
   Genes: (HXK2 [YGL253W]) or (HXK1 [YFR053C])

18. pyruvate dehydrogenase (dihydrolipoamide dehydrogenase) (PDHcm), EC 1.8.1.4
   Dihydrolipoamide + NAD+ → H+ + Lipoamide + NADH  (mitochondria)
   Genes: (KGD1 [YIL125W]) and (LPD1 [YFL018C]) and (KGD2 [YDR148C])

19. pyruvate dehydrogenase (PDHm), EC 1.2.4.1
   CoA + NAD+ + Pyruvate → Acetyl-CoA + CO2 + NADH  (mitochondria)
   Genes: (LAT1 [YNL071W]) and (LPD1 [YFL018C]) and (PDB1 [YBR221C] and PDA1 [YER178W])

20. Phosphofructokinase (PFK_2), EC 2.7.1.11
   ATP + D-Tagatose 6-phosphate → ADP + H+ + D-Tagatose 1,6-biphosphate  (cytosol)
   Genes: PFK2 [YMR205C] and PFK1 [YGR240C]

21. phosphofructokinase (s7p) (PFK_3), EC 2.7.1.11
   ATP + Sedoheptulose 7-phosphate → ADP + H+ + Sedoheptulose 1,7-bisphosphate  (cytosol)
   Genes: PFK2 [YMR205C] and PFK1 [YGR240C]

22. phosphoglycerate mutase (PGM), EC 5.4.2.1
   D-Glycerate 2-phosphate ⇌ 3-Phospho-D-glycerate  (cytosol)
   Genes: (GPM1 [YKL152C]) or (GPM3 [YOL056W]) or (GPM2 [YDL021W])